A KEGG organism pathway
Organism: Borrelia anserina (Prokaryotes > Bacteria > Spirochaetota > Borrelia)
Derived from the reference map by orthology, which does not show that the pathway is active here.

Reactions:
Links Hydrogen sulfide and Sulfur. Hydrogen sulfide + NAD+ <=> Sulfur + NADH + H+ (R10419, EC 1.8.1.18). Catalysed by CoA-dependent NAD(P)H sulfur oxidoreductase: N187_03600.
Links Hydrogen sulfide and Sulfur. Hydrogen sulfide + NADP+ <=> Sulfur + NADPH + H+ (R10438, EC 1.8.1.18). Catalysed by CoA-dependent NAD(P)H sulfur oxidoreductase: N187_03600.

This pathway is Sulfur cycle - Borrelia anserina.
KEGG pathway bane01320
Class: Pathway map

Sulfur is one of the six most common chemical elements CHNOPS that constitute living organisms. This map shows a biogeochemical cycle of sulfur compounds and how different microorganisms are responsible for chemical transformations under different environments including atmospheric, hydrospheric and lithospheric environments. Details of chemical reactions and responsible enzymes are shown in map00920 for Sulfur metabolism. Here chemical transformations are represented by KEGG modules, including sulfur reduction from elemental sulfur to hydrogen sulfide by sulfur-reducing bacteria and archaea, sulfide oxidation from hydrogen sulfide to elemental sulfur by sulfur-oxidizing phototrophs, sulfur oxidataion from thiosulfate to sulfate by sulfur-oxidizing chemotrophs, dissimilatory sulfate reduction by sulfate-reducing bacteria and archaea, and assimilatory sulfate reduction by both prokaryotes and eukaryotes excluding animals.

Modules complete in this genome:
Sulfur reduction, sulfur => sulfide (M00986)
